One subsystem of Path2Models BMID000000141128, a genome-scale metabolic model of Pantoea sp. (strain At-9b): 13 reactions and 28 genes.
The model assigns no subsystems; reactions are grouped by the KEGG pathway of their KEGG reaction, so a group may be only a fragment of its pathway. Arrows are two-way because the pipeline did not curate directions.

1. ATP:FMN adenylyltransferase, EC 2.7.7.2
   H(+) + ATP + flavin mononucleotide <=> diphosphate(3-) + FAD  (intracellular)
   Genes: Pat9b_0621 or MetaCyc_GI0L_647_MONOMER

2. GTP 7,8-8,9-dihydrolase (diphosphate-forming), EC 3.5.4.25
   3 H2O + GTP <=> 2 H(+) + diphosphate(3-) + formate + 2,5-diamino-4-hydroxy-6-(5-phosphonatoribosylamino)pyrimidine(3-)  (intracellular)
   Genes: Pat9b_2073 or MetaCyc_GI0L_2127_MONOMER

3. 2,5-Diamino-6-hydroxy-4-(5-phosphoribosylamino)-pyrimidine 2-aminohydrolase, EC 3.5.4.26
   H(+) + H2O + 2,5-diamino-4-hydroxy-6-(5-phosphonatoribosylamino)pyrimidine(3-) <=> NH4(+) + 5-amino-6-(5-phospho-D-ribosylamino)uracil  (intracellular)
   Genes: Pat9b_0917 or MetaCyc_GI0L_5492_MONOMER

4. 5-amino-6-(5-phosphoribitylamino)uracil:NADP+ 1'-oxidoreductase, EC 1.1.1.193
   H(+) + 5-amino-6-(5-phospho-D-ribosylamino)uracil + NADPH <=> 5-amino-6-(5-phospho-D-ribitylamino)uracil + NADP(+)  (intracellular)
   Genes: Pat9b_0917 or MetaCyc_GI0L_951_MONOMER

5. R07280, EC 3.1.3.-
   5-amino-6-(D-ribitylamino)uracil + phosphate <=> 5-amino-6-(5-phospho-D-ribitylamino)uracil + H2O  (intracellular)

6. FMNH2:NADP+ oxidoreductase, EC 1.5.1.-, 1.5.1.29, 1.5.1.38, 1.5.1.39
   2 H(+) + flavin mononucleotide + NADPH <=> FMNH2 + NADP(+)  (intracellular)
   Genes: Pat9b_1355 or Pat9b_0192 or MetaCyc_GI0L_5530_MONOMER or MetaCyc_GI0L_1401_MONOMER or MetaCyc_GI0L_1976_MONOMER

7. FMNH2:NAD+ oxidoreductase, EC 1.5.1.-, 1.5.1.29, 1.5.1.39, 1.5.1.41, 1.5.1.42
   2 H(+) + NADH(2-) + flavin mononucleotide <=> FMNH2 + NAD(+)  (intracellular)
   Genes: Pat9b_0192 or Pat9b_1355 or MetaCyc_GI0L_5678_MONOMER or MetaCyc_GI0L_5524_MONOMER or MetaCyc_GI0L_4109_MONOMER or MetaCyc_GI0L_4826_MONOMER or MetaCyc_GI0L_1739_MONOMER or MetaCyc_GI0L_3363_MONOMER or MetaCyc_GI0L_3564_MONOMER

8. D-ribulose 5-phosphate formate-lyase (L-3,4-dihydroxybutan-2-one 4-phosphate-forming), EC 4.1.99.12
   H(+) + 1-deoxy-L-glycero-tetrulose 4-phosphate + formate <=> D-ribulose 5-phosphate(2-)  (intracellular)
   Genes: Pat9b_3388 or MetaCyc_GI0L_3472_MONOMER

9. riboflavin-5-phosphate phosphohydrolase (acid optimum), EC 3.1.3.-, 3.1.3.2
   H2O + flavin mononucleotide <=> riboflavin + phosphate  (intracellular)
   Genes: Pat9b_0907

10. ATP:riboflavin 5'-phosphotransferase, EC 2.7.1.26
   H(+) + flavin mononucleotide + ADP <=> riboflavin + ATP  (intracellular)
   Genes: Pat9b_0621 or MetaCyc_GI0L_647_MONOMER

11. 6,7-Dimethyl-8-(1-D-ribityl)lumazine:6,7-dimethyl-8-(1-D-ribityl)lumazine 2,3-butanediyltransferase, EC 2.5.1.9
   H(+) + riboflavin + 5-amino-6-(D-ribitylamino)uracil <=> H(+) + 2 6,7-dimethyl-8-(1-D-ribityl)lumazine  (intracellular)
   Genes: Pat9b_1676 or MetaCyc_GI0L_1730_MONOMER

12. 5-amino-6-(D-ribitylamino)uracil butanedionetransferase, EC 2.5.1.78, 2.5.1.9
   H(+) + 6,7-dimethyl-8-(1-D-ribityl)lumazine + 2 H2O + phosphate <=> H(+) + 1-deoxy-L-glycero-tetrulose 4-phosphate + 5-amino-6-(D-ribitylamino)uracil  (intracellular)
   Genes: Pat9b_0918 or Pat9b_4282 or MetaCyc_GI0L_5744_MONOMER or MetaCyc_GI0L_952_MONOMER

13. CTP:riboflavin 5'-phosphotransferase, EC 2.7.1.161
   H(+) + CDP + flavin mononucleotide <=> riboflavin + CTP(3-)  (intracellular)
   Genes: Pat9b_0621

Genes: Pat9b_3388, MetaCyc_GI0L_3472_MONOMER, Pat9b_0621, MetaCyc_GI0L_647_MONOMER, Pat9b_0907, Pat9b_2073, MetaCyc_GI0L_2127_MONOMER, Pat9b_0917, MetaCyc_GI0L_5492_MONOMER, MetaCyc_GI0L_951_MONOMER, Pat9b_0918, Pat9b_4282, MetaCyc_GI0L_5744_MONOMER, MetaCyc_GI0L_952_MONOMER, Pat9b_1676, MetaCyc_GI0L_1730_MONOMER, Pat9b_1355, Pat9b_0192, MetaCyc_GI0L_5530_MONOMER, MetaCyc_GI0L_1401_MONOMER, MetaCyc_GI0L_1976_MONOMER, MetaCyc_GI0L_5678_MONOMER, MetaCyc_GI0L_5524_MONOMER, MetaCyc_GI0L_4109_MONOMER, MetaCyc_GI0L_4826_MONOMER, MetaCyc_GI0L_1739_MONOMER, MetaCyc_GI0L_3363_MONOMER, MetaCyc_GI0L_3564_MONOMER

Subsystem: Riboflavin metabolism